One subsystem of 895 (emmaatlls/git_repository_emma), a genome-scale metabolic model of an organism or community that the file does not name: 3 reactions and 2 genes.
The model file names no subsystems; reactions are grouped by the subsystem or pathway that their identifiers have in BiGG, VMH, KEGG or MetaCyc, so a group may be only a fragment of its pathway.

- Dehydroglycine + H2O + H+ => Glyoxylate + Ammonium in the cytosol. Dehydroglycine Hydratase, spontaneous (no gene).
- Glyoxylate + H+ + NADH => Glycolate + NAD+ in the cytosol. Glycolate dehydrogenase (NAD) (EC 1.1.1.26, 1.1.1.29, 1.1.1.79), encoded by OKGECE_01785 or OKGECE_03132.
- Glyoxylate + H+ + NADPH => Glycolate + NADP+ in the cytosol. Glycolate dehydrogenase (NADP) (EC 1.1.1.79), encoded by OKGECE_01785 or OKGECE_03132.

Genes: OKGECE_01785, OKGECE_03132

Subsystem: Glyoxylate Metabolism